Automatically generated from KEGG database (eljungqvist/eciGEL): genome-scale metabolic model of an organism or community that the file does not name
File eciGEL636.mat in the GitHub repository eljungqvist/eciGEL.

The model has 3018 reactions, 1950 metabolites and 636 genes. Metabolites by compartment: cytosol 1925, extracellular 25.

Subsystems (reactions, genes):
- Reactions with no subsystem: 850, 636
- Purine metabolism: 137, 39
- Fatty acid biosynthesis: 118, 14
- Pyrimidine metabolism: 113, 30
- Porphyrin and chlorophyll metabolism: 73, 29
- Cysteine and methionine metabolism: 65, 22
- Fatty acid elongation, Fatty acid degradation: 55, 6
- Exchange and demand reactions: 54, 0
- Valine, leucine and isoleucine degradation: 46, 19
- Arginine and proline metabolism: 41, 16
- Folate biosynthesis: 37, 17
- Biotin metabolism: 35, 11
- Glyoxylate and dicarboxylate metabolism: 34, 22
- Phenylalanine, tyrosine and tryptophan biosynthesis: 34, 18
- Amino sugar and nucleotide sugar metabolism: 29, 12
- Terpenoid backbone biosynthesis: 29, 10
- Nicotinate and nicotinamide metabolism: 28, 15
- Histidine metabolism: 27, 13
- Propanoate metabolism: 26, 16
- Galactose metabolism: 24, 11
- Selenocompound metabolism: 24, 8
- Butanoate metabolism: 23, 7
- Thiamine metabolism: 23, 10
- Tyrosine metabolism: 23, 7
- Fatty acid degradation: 22, 6
- Valine, leucine and isoleucine biosynthesis: 22, 8
- Methane metabolism: 21, 12
- Benzoate degradation: 21, 13
- Drug metabolism - other enzymes: 20, 8
- Starch and sucrose metabolism: 19, 9
- Geraniol degradation: 19, 8
- Sulfur metabolism: 17, 11
- Pantothenate and CoA biosynthesis: 16, 8
- Lysine biosynthesis: 16, 9
- Pentose phosphate pathway: 16, 9
- Chloroalkane and chloroalkene degradation: 15, 4
- Riboflavin metabolism: 14, 9
- Fructose and mannose metabolism: 14, 6
- Aminobenzoate degradation: 14, 8
- Glycine, serine and threonine metabolism: 13, 11
- Glycerophospholipid metabolism: 12, 5
- Pentose and glucuronate interconversions: 12, 7
- Phenylpropanoid biosynthesis: 12, 2
- Steroid hormone biosynthesis: 12, 1
- Polyketide sugar unit biosynthesis: 12, 6
- Naphthalene degradation: 12, 3
- Glucosinolate biosynthesis: 12, 1
- Arginine biosynthesis: 11, 6
- Toluene degradation: 11, 6
- Glutathione metabolism: 10, 6
- Glycolysis / Gluconeogenesis: 10, 5
- Valine, leucine and isoleucine degradation, Glyoxylate and dicarboxylate metabolism, Propanoate metabolism, Carbon fixation pathways in prokaryotes: 10, 7
- Valine, leucine and isoleucine biosynthesis, C5-Branched dibasic acid metabolism: 10, 4
- Inositol phosphate metabolism: 10, 5
- Lysine degradation: 10, 4
- Phenylalanine metabolism: 10, 6
- Peptidoglycan biosynthesis: 10, 5
- Ubiquinone and other terpenoid-quinone biosynthesis: 10, 7
- Nitrogen metabolism: 9, 5
- Fructose and mannose metabolism, Amino sugar and nucleotide sugar metabolism: 9, 4
- Pentose phosphate pathway, Purine metabolism: 9, 5
- Vitamin B6 metabolism: 9, 7
- Biosynthesis of secondary metabolites - other antibiotics: 9, 6
- Pyruvate metabolism: 8, 5
- Fatty acid degradation, Synthesis and degradation of ketone bodies, Valine, leucine and isoleucine degradation, Lysine degradation, Benzoate degradation, Tryptophan metabolism, Pyruvate metabolism, Glyoxylate and dicarboxylate metabolism, Propanoate metabolism, Butanoate metabolism, Carbon fixation pathways in prokaryotes, Terpenoid backbone biosynthesis: 8, 4
- Phenylalanine metabolism, Benzoate degradation: 8, 4
- Glycerolipid metabolism: 8, 5
- Glycine, serine and threonine metabolism, Glyoxylate and dicarboxylate metabolism: 8, 4
- Cyanoamino acid metabolism: 8, 1
- Phenylalanine metabolism, Caprolactam degradation: 8, 3
- Nitrotoluene degradation: 8, 2
- Drug metabolism - cytochrome P450: 8, 2
- D-Glutamine and D-glutamate metabolism: 7, 5
- Galactose metabolism, Amino sugar and nucleotide sugar metabolism: 7, 4
- Steroid degradation: 7, 3
- Taurine and hypotaurine metabolism, Pyruvate metabolism, Methane metabolism, Carbon fixation pathways in prokaryotes: 6, 3
- Arginine and proline metabolism, Carbapenem biosynthesis: 6, 2
- Phenylalanine metabolism, Phenylalanine, tyrosine and tryptophan biosynthesis, Tropane, piperidine and pyridine alkaloid biosynthesis: 6, 3
- Ubiquinone and other terpenoid-quinone biosynthesis, Tyrosine metabolism, Phenylalanine, tyrosine and tryptophan biosynthesis, Novobiocin biosynthesis, Isoquinoline alkaloid biosynthesis: 6, 3
- One carbon pool by folate: 6, 4
- Tryptophan metabolism: 6, 4
- Fatty acid degradation, Lysine degradation, Benzoate degradation, Tryptophan metabolism, Aminobenzoate degradation, Butanoate metabolism, Carbon fixation pathways in prokaryotes: 6, 3
- beta-Alanine metabolism, Propanoate metabolism, Carbon fixation pathways in prokaryotes: 6, 3
- Phosphonate and phosphinate metabolism: 6, 3
- Xylene degradation: 6, 2
- Biosynthesis of secondary metabolites - unclassified: 6, 2
- alpha-Linolenic acid metabolism: 6, 2
- Starch and sucrose metabolism, Streptomycin biosynthesis: 6, 3
- Alanine, aspartate and glutamate metabolism: 5, 4
- Glyoxylate and dicarboxylate metabolism, Methane metabolism: 5, 3
- Pyrimidine metabolism, Alanine, aspartate and glutamate metabolism: 5, 4
- Amino sugar and nucleotide sugar metabolism, Peptidoglycan biosynthesis: 5, 3
- Cysteine and methionine metabolism, Sulfur metabolism: 5, 5
- Carbon fixation in photosynthetic organisms: 5, 3
- Fatty acid degradation, Butanoate metabolism: 5, 4
- Benzoate degradation, Aminobenzoate degradation: 5, 2
- Caprolactam degradation: 5, 3
- Monobactam biosynthesis, Lysine biosynthesis: 5, 3
- Biosynthesis of type II polyketide backbone: 5, 1
- Biosynthesis of type II polyketide products: 5, 1
- Pentose and glucuronate interconversions, Ascorbate and aldarate metabolism: 4, 3
- Citrate cycle (TCA cycle), Pyruvate metabolism, Glyoxylate and dicarboxylate metabolism, Methane metabolism, Carbon fixation in photosynthetic organisms, Carbon fixation pathways in prokaryotes: 4, 2
- Arginine biosynthesis, Alanine, aspartate and glutamate metabolism, Carbon fixation in photosynthetic organisms: 4, 2
- D-Alanine metabolism: 4, 2
- Glycine, serine and threonine metabolism, Monobactam biosynthesis, Cysteine and methionine metabolism, Lysine biosynthesis: 4, 2
- Purine metabolism, Monobactam biosynthesis, Sulfur metabolism: 4, 2
- Cysteine and methionine metabolism, Sulfur metabolism, Biosynthesis of secondary metabolites - other antibiotics: 4, 2
- Glycolysis / Gluconeogenesis, Pyruvate metabolism: 4, 3
- beta-Alanine metabolism, Propanoate metabolism: 4, 2
- One carbon pool by folate, Folate biosynthesis: 4, 1
- One carbon pool by folate, Carbon fixation pathways in prokaryotes: 4, 1
- Starch and sucrose metabolism, Amino sugar and nucleotide sugar metabolism: 4, 2
- Pentose phosphate pathway, Carbon fixation in photosynthetic organisms: 4, 2
- Glycolysis / Gluconeogenesis, Carbon fixation in photosynthetic organisms: 4, 2
- Purine metabolism, Alanine, aspartate and glutamate metabolism: 4, 3
- Valine, leucine and isoleucine degradation, Valine, leucine and isoleucine biosynthesis, Glucosinolate biosynthesis: 4, 1
- Citrate cycle (TCA cycle), Glyoxylate and dicarboxylate metabolism, Carbon fixation pathways in prokaryotes: 4, 1
- Glycine, serine and threonine metabolism, Cysteine and methionine metabolism, Methane metabolism: 4, 2
- Glycolysis / Gluconeogenesis, Glycine, serine and threonine metabolism, Methane metabolism: 4, 2
- Pentose phosphate pathway, Glutathione metabolism: 4, 3
- Glycine, serine and threonine metabolism, Cysteine and methionine metabolism, Lysine biosynthesis: 4, 2
- Cysteine and methionine metabolism, Arginine and proline metabolism, Glutathione metabolism: 4, 2
- Benzoate degradation, Butanoate metabolism: 4, 2
- Phenylalanine, tyrosine and tryptophan biosynthesis, Benzoxazinoid biosynthesis: 4, 2
- C5-Branched dibasic acid metabolism: 4, 2
- Cysteine and methionine metabolism, Arginine and proline metabolism, beta-Alanine metabolism, Glutathione metabolism: 4, 2
- Purine metabolism, One carbon pool by folate: 4, 2
- Metabolism of xenobiotics by cytochrome P450: 4, 2
- Primary bile acid biosynthesis: 4, 1
- Butanoate metabolism, Carbon fixation pathways in prokaryotes: 4, 2
- Monoterpenoid biosynthesis: 4, 2
- Biosynthesis of secondary metabolites - other antibiotics, Biosynthesis of secondary metabolites - unclassified: 4, 2
- Ascorbate and aldarate metabolism: 3, 3
- Arginine biosynthesis, Purine metabolism, Atrazine degradation: 3, 3
- Citrate cycle (TCA cycle), Pyruvate metabolism, Carbon fixation pathways in prokaryotes: 3, 2
- Tropane, piperidine and pyridine alkaloid biosynthesis: 3, 2
- Methane metabolism, Carbon fixation in photosynthetic organisms: 3, 2
- Phenylalanine, tyrosine and tryptophan biosynthesis, Phenazine biosynthesis: 3, 3
- Glycine, serine and threonine metabolism, Cysteine and methionine metabolism: 3, 2
- Arginine biosynthesis, Alanine, aspartate and glutamate metabolism: 3, 2
- Streptomycin biosynthesis, Inositol phosphate metabolism: 3, 2
- Toluene degradation, Aminobenzoate degradation: 3, 2
- Biosynthesis of siderophore group nonribosomal peptides: 3, 3
- Lysine degradation, Tryptophan metabolism: 3, 3
- Phenylalanine metabolism, Styrene degradation: 3, 3
- Furfural degradation: 3, 2
- Fatty acid biosynthesis, Prodigiosin biosynthesis: 3, 3
- Chlorocyclohexane and chlorobenzene degradation: 3, 2
- Exchange: 2, 0
- Glycolysis / Gluconeogenesis, Purine metabolism, Pyruvate metabolism: 2, 1
- Pyruvate metabolism, Carbon fixation in photosynthetic organisms: 2, 2
- Valine, leucine and isoleucine biosynthesis, Butanoate metabolism, C5-Branched dibasic acid metabolism, Pantothenate and CoA biosynthesis: 2, 2
- Arginine biosynthesis, Alanine, aspartate and glutamate metabolism, D-Glutamine and D-glutamate metabolism, Nitrogen metabolism: 2, 1
- Arginine biosynthesis, Alanine, aspartate and glutamate metabolism, Glyoxylate and dicarboxylate metabolism, Nitrogen metabolism: 2, 2
- Pentose and glucuronate interconversions, Ascorbate and aldarate metabolism, Amino sugar and nucleotide sugar metabolism: 2, 2
- Pentose and glucuronate interconversions, Galactose metabolism, Starch and sucrose metabolism, Amino sugar and nucleotide sugar metabolism, Glycerolipid metabolism: 2, 2
- Starch and sucrose metabolism, Streptomycin biosynthesis, Neomycin, kanamycin and gentamicin biosynthesis: 2, 2
- Alanine, aspartate and glutamate metabolism, Taurine and hypotaurine metabolism: 2, 2
- Citrate cycle (TCA cycle), Propanoate metabolism, Carbon fixation pathways in prokaryotes: 2, 2
- Alanine, aspartate and glutamate metabolism, Cyanoamino acid metabolism: 2, 2
- beta-Alanine metabolism, Pantothenate and CoA biosynthesis: 2, 2
- Glycolysis / Gluconeogenesis, Methane metabolism: 2, 1
- Arginine biosynthesis, Atrazine degradation: 2, 1
- Galactose metabolism, Starch and sucrose metabolism: 2, 2
- Glycine, serine and threonine metabolism, Cyanoamino acid metabolism, Glyoxylate and dicarboxylate metabolism, One carbon pool by folate, Methane metabolism: 2, 1
- Cysteine and methionine metabolism, One carbon pool by folate: 2, 1
- Phenazine biosynthesis, Aminobenzoate degradation, Biosynthesis of secondary metabolites - other antibiotics: 2, 1
- Glycolysis / Gluconeogenesis, Fructose and mannose metabolism, Inositol phosphate metabolism, Carbon fixation in photosynthetic organisms: 2, 1
- Valine, leucine and isoleucine degradation, Valine, leucine and isoleucine biosynthesis: 2, 1
- Glycolysis / Gluconeogenesis, Citrate cycle (TCA cycle), Pyruvate metabolism, Butanoate metabolism, Methane metabolism, Carbon fixation pathways in prokaryotes: 2, 2
- Citrate cycle (TCA cycle), Carbon fixation pathways in prokaryotes: 2, 2
- Valine, leucine and isoleucine degradation, Valine, leucine and isoleucine biosynthesis, Pantothenate and CoA biosynthesis, Glucosinolate biosynthesis: 2, 1
- Fatty acid biosynthesis, Fatty acid degradation: 2, 2
- Pentose phosphate pathway, Pentose and glucuronate interconversions, Carbon fixation in photosynthetic organisms: 2, 1
- Ubiquinone and other terpenoid-quinone biosynthesis, Phenylpropanoid biosynthesis, Biosynthesis of secondary metabolites - unclassified: 2, 1
- Alanine, aspartate and glutamate metabolism, Butanoate metabolism: 2, 1
- Phenylalanine, tyrosine and tryptophan biosynthesis, Novobiocin biosynthesis: 2, 2
- Steroid hormone biosynthesis, Steroid degradation: 2, 1
- Lysine biosynthesis, Lysine degradation: 2, 1
- Glyoxylate and dicarboxylate metabolism, Butanoate metabolism: 2, 1
- Retinol metabolism: 2, 1
- Pyruvate metabolism, Propanoate metabolism: 2, 1
- Glycine, serine and threonine metabolism, Phenylalanine, tyrosine and tryptophan biosynthesis: 2, 2
- D-Glutamine and D-glutamate metabolism, Peptidoglycan biosynthesis: 2, 2
- Lysine biosynthesis, Peptidoglycan biosynthesis: 2, 1
- Pentose and glucuronate interconversions, Mannose type O-glycan biosynthesis: 2, 1
- Lipopolysaccharide biosynthesis: 2, 1
- Ethylbenzene degradation: 2, 2
- Styrene degradation: 2, 2
- Taurine and hypotaurine metabolism: 2, 1
- Biosynthesis of ansamycins: 2, 1
- Fluorobenzoate degradation: 2, 1
- Carbon fixation pathways in prokaryotes: 2, 2
- Caffeine metabolism: 2, 1
- Acarbose and validamycin biosynthesis: 2, 1
- Alanine, aspartate and glutamate metabolism, Nitrogen metabolism: 1, 2
- Pyruvate metabolism, Methane metabolism, Carbon fixation pathways in prokaryotes: 1, 1
- Pyruvate metabolism, Carbon fixation in photosynthetic organisms, Carbon fixation pathways in prokaryotes: 1, 1
- Phenylalanine metabolism, Benzoate degradation, Pyruvate metabolism, Dioxin degradation, Xylene degradation: 1, 1
- Arginine biosynthesis, Alanine, aspartate and glutamate metabolism, D-Glutamine and D-glutamate metabolism: 1, 2
- Glutathione metabolism, Carbon fixation pathways in prokaryotes: 1, 1
- Lysine biosynthesis, Pyruvate metabolism: 1, 1
- Pyrimidine metabolism, Starch and sucrose metabolism: 1, 1
- Glycolysis / Gluconeogenesis, Citrate cycle (TCA cycle), Pyruvate metabolism, Carbon fixation in photosynthetic organisms: 1, 1
- Citrate cycle (TCA cycle), Glyoxylate and dicarboxylate metabolism: 1, 1
- Riboflavin metabolism, Folate biosynthesis: 1, 1
- Lysine degradation, Tropane, piperidine and pyridine alkaloid biosynthesis: 1, 1
- Pyruvate metabolism, Glyoxylate and dicarboxylate metabolism: 1, 1
- Purine metabolism, Sulfur metabolism: 1, 1
- Arginine biosynthesis, Arginine and proline metabolism: 1, 1
- Glycine, serine and threonine metabolism, Methane metabolism: 1, 1
- Chloroalkane and chloroalkene degradation, Methane metabolism: 1, 1
- Phenylalanine metabolism, Phenylalanine, tyrosine and tryptophan biosynthesis: 1, 1
- beta-Alanine metabolism, Inositol phosphate metabolism, Propanoate metabolism: 1, 1
- Alanine, aspartate and glutamate metabolism, Arginine and proline metabolism: 1, 1
- Alanine, aspartate and glutamate metabolism, Tyrosine metabolism, Butanoate metabolism, Nicotinate and nicotinamide metabolism: 1, 1
- Fatty acid biosynthesis, Aflatoxin biosynthesis, Pyruvate metabolism, Propanoate metabolism, Carbon fixation pathways in prokaryotes: 1, 6
- Alanine, aspartate and glutamate metabolism, Amino sugar and nucleotide sugar metabolism: 1, 1
- Glycine, serine and threonine metabolism, Porphyrin and chlorophyll metabolism: 1, 1
- beta-Alanine metabolism: 1, 1
- Pyrimidine metabolism, beta-Alanine metabolism, Pantothenate and CoA biosynthesis: 1, 1
- Propanoate metabolism, Carbon fixation pathways in prokaryotes: 1, 1
- Glycine, serine and threonine metabolism, Valine, leucine and isoleucine biosynthesis: 1, 1
- D-Alanine metabolism, Peptidoglycan biosynthesis: 1, 1
- Valine, leucine and isoleucine biosynthesis, Pyruvate metabolism: 1, 1
- Valine, leucine and isoleucine degradation, Butanoate metabolism: 1, 1
- Pyrimidine metabolism, One carbon pool by folate: 1, 1
- Lysine degradation, Benzoate degradation, Tryptophan metabolism: 1, 1
- Arginine and proline metabolism, beta-Alanine metabolism: 1, 1
- Valine, leucine and isoleucine biosynthesis, Pantothenate and CoA biosynthesis: 1, 1
- Pentose phosphate pathway, Methane metabolism: 1, 1
- Thiamine metabolism, Terpenoid backbone biosynthesis: 1, 1
- Polycyclic aromatic hydrocarbon degradation: 1, 1
- Limonene and pinene degradation: 1, 1
- Streptomycin biosynthesis, Polyketide sugar unit biosynthesis, Acarbose and validamycin biosynthesis, Biosynthesis of vancomycin group antibiotics: 1, 1
- Biosynthesis of vancomycin group antibiotics: 1, 1
- Polyketide sugar unit biosynthesis, Biosynthesis of vancomycin group antibiotics: 1, 1
- Insect hormone biosynthesis: 1, 1
- Pentose phosphate pathway, Glycine, serine and threonine metabolism, Glycerolipid metabolism, Glyoxylate and dicarboxylate metabolism, Methane metabolism: 1, 1
- Tyrosine metabolism, Phenylalanine, tyrosine and tryptophan biosynthesis: 1, 1
- Glycolysis / Gluconeogenesis, Pentose phosphate pathway: 1, 1
- Biosynthesis of enediyne antibiotics: 1, 1
- Tetracycline biosynthesis, Biosynthesis of type II polyketide backbone: 1, 1
- Prodigiosin biosynthesis: 1, 1

Biomass reaction Biomass pseudoreaction: 50 H2O + 50 ATP + 0.04 Cellmembrane + 0.11 Cellwall + 0.028 CofactorPool + 0.02 DNA + 0.012 Glycogen + 0.51 Protein + 0.28 RNA => Biomass + 50 ADP + 50 Orthophosphate + 50 H+